Ubiquionine Biosynthesis in an organism or community that the file does not name
Subsystem of Vo2023 - M. maripaludis S2 constraint-based metabolic model (zoey-rw/soil_microbe_GEMs), a genome-scale metabolic model of an organism or community that the file does not name. It holds 3 reactions and 2 genes.

1. chorismate pyruvate-lyase (4-hydroxybenzoate-forming), EC 4.1.3.40
   Chorismate => Pyruvate + 4-Hydroxybenzoate  (unknownCompartment1)
   Genes: MMP0543

2. ATP:riboflavin 5'-phosphotransferase, EC 2.7.1.26
   Riboflavin + ATP => ADP + FMN  (unknownCompartment1)

3. rxn03397[c0], EC 2.1.1.-
   S-Adenosyl-L-methionine + 2-Octaprenyl-6-methoxy-1,4-benzoquinone => H+ + S-Adenosyl-homocysteine + 2-Octaprenyl-3-methyl-6-methoxy-1,4-benzoquinone  (unknownCompartment1)
   Genes: MMP0497

Genes: MMP0543, MMP0497